Pathway: Metabolic pathways - Rissa tridactyla (black-legged kittiwake) (part 5 of 14)
KEGG pathway rtd01100
Organism: Rissa tridactyla (black-legged kittiwake) (Eukaryotes > Animals > Birds > other Neoaves)
Derived from the reference map by orthology, which does not show that the pathway is active here.

Acylglycerol degradation (module M00098, complete in this genome)
Step 1: Triacylglycerol <=> 1,2-Diacyl-sn-glycerol. Triacylglycerol + H2O <=> 1,2-Diacyl-sn-glycerol + Fatty acid (R02250, EC 3.1.1.3). Catalysed by bile salt-stimulated lipase: 128917435, 128917437; pancreatic triacylglycerol lipase: 128911170; pancreatic lipase-related protein 3: 128911169, 128911171; patatin-like phospholipase domain-containing protein 2: 128904139, PNPLA2 (128908432); hepatic triacylglycerol lipase: LIPC (128914645); endothelial lipase: 128902109, 128902941.
Step 2: 1,2-Diacyl-sn-glycerol <=> 1-Acylglycerol. 1,2-Diacyl-sn-glycerol + H2O <=> 1-Acylglycerol + Fatty acid (R02687, EC 3.1.1.3). Catalysed by bile salt-stimulated lipase: 128917435, 128917437; pancreatic triacylglycerol lipase: 128911170; pancreatic lipase-related protein 3: 128911169, 128911171; patatin-like phospholipase domain-containing protein 2: 128904139, PNPLA2; hepatic triacylglycerol lipase: LIPC; endothelial lipase: 128902109, 128902941.
Step 3: 1-Acylglycerol <=> Glycerol. 1-Acylglycerol + H2O <=> Glycerol + Fatty acid (R01351, EC 3.1.1.23). Catalysed by acylglycerol lipase: MGLL (128915638).

Propanoyl-CoA metabolism, propanoyl-CoA => succinyl-CoA (module M00741, complete in this genome)
Step 1: Propanoyl-CoA <=> (S)-Methylmalonyl-CoA. ATP + Propanoyl-CoA + HCO3- <=> ADP + Orthophosphate + (S)-Methylmalonyl-CoA (R01859, EC 6.4.1.3). Catalysed by propionyl-CoA carboxylase alpha subunit: PCCA (128904118); propionyl-CoA carboxylase beta subunit: PCCB (128911558).
Step 2: (S)-Methylmalonyl-CoA <=> (R)-Methylmalonyl-CoA. (R)-Methylmalonyl-CoA <=> (S)-Methylmalonyl-CoA (R02765, EC 5.1.99.1). Catalysed by methylmalonyl-CoA/ethylmalonyl-CoA epimerase: MCEE (128915041).
Step 3: (R)-Methylmalonyl-CoA <=> Succinyl-CoA (R00833, EC 5.4.99.2). Catalysed by methylmalonyl-CoA mutase: MMUT (128907608).

Betaine biosynthesis, choline => betaine (module M00555, complete in this genome)
Step 1: Choline <=> Betaine aldehyde. Choline + Acceptor <=> Betaine aldehyde + Reduced acceptor (R01025, EC 1.1.99.1). Catalysed by choline dehydrogenase: CHDH (128915457).
Step 2: Betaine aldehyde <=> Betaine. Betaine aldehyde + NAD+ + H2O <=> Betaine + NADH + 2 H+ (R02565, EC 1.2.1.8). Catalysed by aldehyde dehydrogenase family 7 member A1: ALDH7A1. Alternatively: Betaine aldehyde + NADP+ + H2O <=> Betaine + NADPH + 2 H+ (R02566, EC 1.2.1.8). Catalysed by aldehyde dehydrogenase family 7 member A1: ALDH7A1.

Glycosphingolipid biosynthesis, ganglio series, LacCer => GT3 (module M00069, complete in this genome)
Step 1: Lactosylceramide <=> GM3. CMP-N-acetylneuraminate + Lactosylceramide <=> CMP + GM3 (R05937, EC 2.4.3.9). Catalysed by lactosylceramide alpha-2,3-sialyltransferase (sialyltransferase 9): ST3GAL5 (128910435).
Step 2: GM3 <=> GD3. CMP-N-acetylneuraminate + GM3 <=> CMP + GD3 (R05940, EC 2.4.3.8). Catalysed by alpha-N-acetylneuraminate alpha-2,8-sialyltransferase (sialyltransferase 8A): ST8SIA1 (128910513).
Step 3: GD3 <=> GT3. CMP-N-acetylneuraminate + GD3 <=> CMP + GT3 (R05947, EC 2.4.3.8). Catalysed by alpha-N-acetylneuraminate alpha-2,8-sialyltransferase (sialyltransferase 8A): ST8SIA1.

Phosphatidylcholine (PC) biosynthesis, choline => PC (module M00090, complete in this genome)
Step 1: Choline <=> Choline phosphate. ATP + Choline <=> ADP + Choline phosphate (R01021, EC 2.7.1.32). Catalysed by choline/ethanolamine kinase: CHKA (128909053), CHKB (128909073).
Step 2: Choline phosphate <=> CDP-choline. CTP + Choline phosphate <=> Diphosphate + CDP-choline (R01890, EC 2.7.7.15). Catalysed by choline-phosphate cytidylyltransferase: PCYT1A (128911003), PCYT1B (128916298).
Step 3: CDP-choline <=> Phosphatidylcholine. CDP-choline + 1,2-Diacyl-sn-glycerol <=> CMP + Phosphatidylcholine (R01321, EC 2.7.8.2). Catalysed by diacylglycerol cholinephosphotransferase: CHPT1 (128915712); choline/ethanolamine phosphotransferase: CEPT1 (128900386).

Phosphatidylcholine (PC) biosynthesis, PE => PC (module M00091, complete in this genome)
Step 1: Phosphatidylethanolamine <=> Phosphatidyl-N-methylethanolamine. S-Adenosyl-L-methionine + Phosphatidylethanolamine <=> S-Adenosyl-L-homocysteine + Phosphatidyl-N-methylethanolamine (R02056, EC 2.1.1.17). Catalysed by phosphatidylethanolamine/phosphatidyl-N-methylethanolamine N-methyltransferase: PEMT (128914068).
Step 2: Phosphatidyl-N-methylethanolamine <=> Phosphatidyl-N-dimethylethanolamine. S-Adenosyl-L-methionine + Phosphatidyl-N-methylethanolamine <=> S-Adenosyl-L-homocysteine + Phosphatidyl-N-dimethylethanolamine (R03424, EC 2.1.1.71). Catalysed by phosphatidylethanolamine/phosphatidyl-N-methylethanolamine N-methyltransferase: PEMT.
Step 3: Phosphatidyl-N-dimethylethanolamine <=> Phosphatidylcholine. S-Adenosyl-L-methionine + Phosphatidyl-N-dimethylethanolamine <=> S-Adenosyl-L-homocysteine + Phosphatidylcholine (R01320, EC 2.1.1.71). Catalysed by phosphatidylethanolamine/phosphatidyl-N-methylethanolamine N-methyltransferase: PEMT.

Phosphatidylethanolamine (PE) biosynthesis, ethanolamine => PE (module M00092, complete in this genome)
Step 1: Ethanolamine <=> Ethanolamine phosphate. ATP + Ethanolamine <=> ADP + Ethanolamine phosphate (R01468, EC 2.7.1.82). Catalysed by ethanolamine kinase: ETNK2 (128900338), ETNK1 (128912631); choline/ethanolamine kinase: CHKA, CHKB.
Step 2: Ethanolamine phosphate <=> CDP-ethanolamine. CTP + Ethanolamine phosphate <=> Diphosphate + CDP-ethanolamine (R02038, EC 2.7.7.14). Catalysed by ethanolamine-phosphate cytidylyltransferase: PCYT2 (128917916).
Step 3: CDP-ethanolamine <=> Phosphatidylethanolamine. CDP-ethanolamine + 1,2-Diacyl-sn-glycerol <=> CMP + Phosphatidylethanolamine (R02057, EC 2.7.8.1). Catalysed by ethanolaminephosphotransferase: 128905057, SELENOI (128907334); choline/ethanolamine phosphotransferase: CEPT1.

Glycogen biosynthesis, glucose-1P => glycogen/starch (module M00854, complete in this genome)
Step 1: D-Glucose 1-phosphate <=> UDP-glucose. Reaction R00289 (UGP2), as in step 1 of module M00129.
Step 2: UDP-glucose <=> Amylose. UDP-glucose + Amylose <=> UDP + Amylose (R00292, EC 2.4.1.11). Catalysed by glycogen synthase: GYS2 (128904551); glycogenin: GYG2 (128904358), GYG1 (128910930).
Step 3: From the substrate of step 1: D-Glucose 1-phosphate <=> ADP-glucose. Reaction R00948. No gene is listed for this step.
Step 4: ADP-glucose <=> Amylose. Reaction R02421. No gene is listed for this step.
Step 5: Amylose <=> Starch (R02110, EC 2.4.1.18). Catalysed by 1,4-alpha-glucan branching enzyme: GBE1 (128905337).

Lipoic acid biosynthesis, animals and bacteria, octanoyl-ACP => dihydrolipoyl-H => dihydrolipoyl-E2 (module M00883, complete in this genome)
Step 1: Octanoyl-[acp] <=> [Glycine cleavage system H]-N6-octanoyl-L-lysine. Octanoyl-[acp] + Glycine cleavage system H <=> [Glycine cleavage system H]-N6-octanoyl-L-lysine + Acyl-carrier protein (R12428, EC 2.3.1.181). Catalysed by lipoyl(octanoyl) transferase 2: LIPT2 (128906174).
Step 2: [Glycine cleavage system H]-N6-octanoyl-L-lysine <=> Dihydrolipoylprotein. [Glycine cleavage system H]-N6-octanoyl-L-lysine + [Fe-S] cluster scaffold protein carrying a [4Fe-4S]2+ cluster + 2 S-Adenosyl-L-methionine + 2 Reduced [2Fe-2S] ferredoxin + 8 H+ <=> Dihydrolipoylprotein + [Fe-S] cluster scaffold protein + 2 Hydrogen sulfide + 4 Fe2+ + 2 L-Methionine + 2 5'-Deoxyadenosine + 2 Oxidized [2Fe-2S] ferredoxin (R12424, EC 2.8.1.8). Catalysed by lipoyl synthase: LIAS (128909840).
Step 3: Dihydrolipoylprotein <=> Enzyme N6-(dihydrolipoyl)lysine. Dihydrolipoylprotein + Lipoyl-carrier protein E2 <=> Glycine cleavage system H + Enzyme N6-(dihydrolipoyl)lysine (R12432, EC 2.3.1.204). Catalysed by lipoyltransferase 1: LIPT1 (128914660).

Betaine metabolism, animals, betaine => glycine (module M00974, complete in this genome)
Step 1: Betaine <=> N,N-Dimethylglycine. Betaine + L-Homocysteine <=> N,N-Dimethylglycine + L-Methionine (R02821, EC 2.1.1.5). Catalysed by betaine-homocysteine S-methyltransferase: 128902458.
Step 2: N,N-Dimethylglycine <=> Sarcosine. N,N-Dimethylglycine + Tetrahydrofolate + Electron-transferring flavoprotein <=> Sarcosine + 5,10-Methylenetetrahydrofolate + Reduced electron-transferring flavoprotein (R01565, EC 1.5.8.4). Catalysed by dimethylglycine dehydrogenase: DMGDH (128902454).
Step 3: Sarcosine <=> Glycine. Sarcosine + Tetrahydrofolate + Electron-transferring flavoprotein <=> Glycine + 5,10-Methylenetetrahydrofolate + Reduced electron-transferring flavoprotein (R00611, EC 1.5.8.3). Catalysed by sarcosine dehydrogenase: SARDH (128917707).

GDP-Man biosynthesis, Man => GDP-Man (module M01015, complete in this genome)
Step 1: D-Mannose <=> D-Mannose 6-phosphate. ATP + D-Mannose <=> ADP + D-Mannose 6-phosphate (R01326, EC 2.7.1.1). Catalysed by hexokinase: HK2, 128910809, 128910810, HK3.
Step 2: D-Mannose 6-phosphate <=> D-Mannose 1-phosphate (R01818, EC 5.4.2.8). Catalysed by phosphomannomutase: PMM1 (128905455), PMM2 (128914306).
Step 3: D-Mannose 1-phosphate <=> GDP-mannose. GTP + D-Mannose 1-phosphate <=> Diphosphate + GDP-mannose (R00885, EC 2.7.7.13). Catalysed by mannose-1-phosphate guanylyltransferase: GMPPA (128913005), GMPPB (128915633).

GABA biosynthesis, eukaryotes, putrescine => GABA (module M00135, complete in this genome)
Step 1: Putrescine <=> N-Acetylputrescine. Reaction R01156. No gene is listed for this step.
Step 2: N-Acetylputrescine <=> N4-Acetylaminobutanal. N-Acetylputrescine + H2O + Oxygen <=> N4-Acetylaminobutanal + Ammonia + Hydrogen peroxide (R04025, EC 1.4.3.4). Catalysed by monoamine oxidase: 128909271, 128909277.
Step 3: N4-Acetylaminobutanal <=> 4-Acetamidobutanoate. N4-Acetylaminobutanal + NAD+ + H2O <=> 4-Acetamidobutanoate + NADH + H+ (R05050, EC 1.2.1.3). Catalysed by aldehyde dehydrogenase (NAD+): 128912364, 128912365, ALDH2 (128916890); aldehyde dehydrogenase family 9 member A1: ALDH9A1 (128913600); aldehyde dehydrogenase family 7 member A1: ALDH7A1.
Step 4: 4-Acetamidobutanoate <=> 4-Aminobutanoate. Reaction R01987. No gene is listed for this step.

Lactosylceramide biosynthesis (module M00066, complete in this genome)
Step 1: N-Acylsphingosine <=> Glucosylceramide. UDP-glucose + N-Acylsphingosine <=> UDP + Glucosylceramide (R01497, EC 2.4.1.80). Catalysed by ceramide glucosyltransferase: UGCG (128902434).
Step 2: Glucosylceramide <=> Lactosylceramide. Glucosylceramide + UDP-alpha-D-galactose <=> Lactosylceramide + UDP (R03354, EC 2.4.1.274). Catalysed by beta-1,4-galactosyltransferase 6: B4GALT6 (128906324); beta-1,4-galactosyltransferase 5: B4GALT5 (128916763).

Glutathione biosynthesis, glutamate => glutathione (module M00118, complete in this genome)
Step 1: L-Glutamate <=> gamma-L-Glutamyl-L-cysteine. ATP + L-Glutamate + L-Cysteine <=> ADP + Orthophosphate + gamma-L-Glutamyl-L-cysteine (R00894, EC 6.3.2.2). Catalysed by glutamate---cysteine ligase catalytic subunit: GCLC (128906625); glutamate---cysteine ligase regulatory subunit: GCLM (128913853).
Step 2: gamma-L-Glutamyl-L-cysteine <=> Glutathione. ATP + gamma-L-Glutamyl-L-cysteine + Glycine <=> ADP + Orthophosphate + Glutathione (R00497, EC 6.3.2.3). Catalysed by glutathione synthase: GSS (128916481).

Sphingosine degradation (module M00100, complete in this genome)
Step 1: Sphingosine <=> Sphingosine 1-phosphate. Sphingosine + ATP <=> Sphingosine 1-phosphate + ADP (R01926, EC 2.7.1.91). Catalysed by sphingosine kinase: SPHK1 (128917970).
Step 2: Sphingosine 1-phosphate <=> Ethanolamine phosphate. Sphingosine 1-phosphate <=> Ethanolamine phosphate + Hexadecenal (R06516, EC 4.1.2.27). Catalysed by sphinganine-1-phosphate aldolase: SGPL1 (128910945).

Glycosphingolipid biosynthesis, globo-series, LacCer => Gb4Cer (module M00068, complete in this genome)
Step 1: Lactosylceramide <=> Globotriaosylceramide. UDP-D-galactose + Lactosylceramide <=> UDP + Globotriaosylceramide (R05960, EC 2.4.1.228). Catalysed by lactosylceramide 4-alpha-galactosyltransferase: 128903577, 128903609.
Step 2: Globotriaosylceramide <=> Globoside. UDP-N-acetyl-D-galactosamine + Globotriaosylceramide <=> UDP + Globoside (R05962, EC 2.4.1.79). Catalysed by galactosylgalactosylglucosylceramide beta-D-acetylgalactosaminyltransferase: B3GALNT1 (128910764).

Glycosphingolipid biosynthesis, lacto-series, LacCer => Lc4Cer (module M00070, complete in this genome)
Step 1: Lactosylceramide <=> Lc3Cer. UDP-N-acetyl-D-glucosamine + Lactosylceramide <=> UDP + Lc3Cer (R05971, EC 2.4.1.206). Catalysed by beta-1,3-N-acetylglucosaminyltransferase 5: B3GNT5 (128911165).
Step 2: Lc3Cer <=> Lc4Cer. UDP-D-galactose + Lc3Cer <=> UDP + Lc4Cer (R06006, EC 2.4.1.86). Catalysed by beta-1,3-galactosyltransferase 5: B3GALT5 (128904441); beta-1,3-galactosyltransferase 1: B3GALT1 (128912367); beta-1,3-galactosyltransferase 2: 128901511, B3GALT2 (128913279), 128913750.

Glycogen degradation, glycogen => glucose-6P (module M00855, complete in this genome)
Step 1: Starch <=> D-Glucose 1-phosphate. Starch + Orthophosphate <=> Amylose + D-Glucose 1-phosphate (R02111, EC 2.4.1.1). Catalysed by glycogen phosphorylase: 128906560, PYGL (128909370); glycogen debranching enzyme: AGL (128913529).
Step 2: D-Glucose 1-phosphate <=> D-Glucose 6-phosphate (R08639, EC 5.4.2.2). Catalysed by phosphoglucomutase: PGM1 (128913612).

GDP-L-Fuc biosynthesis, GDP-Man => GDP-L-Fuc (module M01016, complete in this genome)
Step 1: GDP-mannose <=> GDP-4-dehydro-6-deoxy-D-mannose. GDP-mannose <=> GDP-4-dehydro-6-deoxy-D-mannose + H2O (R00888, EC 4.2.1.47). Catalysed by GDPmannose 4,6-dehydratase: GMDS (128905010).
Step 2: GDP-4-dehydro-6-deoxy-D-mannose <=> GDP-L-fucose. GDP-L-fucose + NADP+ <=> GDP-4-dehydro-6-deoxy-D-mannose + NADPH + H+ (R05692, EC 1.1.1.271). Catalysed by GDP-L-fucose synthase: GFUS (128905778).

GDP-L-Fuc biosynthesis, L-Fuc => GDP-L-Fuc (module M01001, complete in this genome)
Step 1: L-Fucose <=> L-Fucose 1-phosphate. ATP + L-Fucose <=> ADP + L-Fucose 1-phosphate (R03161, EC 2.7.1.52). Catalysed by fucokinase: FCSK (128908551).
Step 2: L-Fucose 1-phosphate <=> GDP-L-fucose. GTP + L-Fucose 1-phosphate <=> Diphosphate + GDP-L-fucose (R01951, EC 2.7.7.30). Catalysed by fucose-1-phosphate guanylyltransferase: FPGT (128914158).

Bile acid biosynthesis, cholesterol => cholate/chenodeoxycholate (module M00104, partly present)
Step 1: Cholesterol <=> 7alpha-Hydroxycholesterol. Cholesterol + Oxygen + [Reduced NADPH---hemoprotein reductase] <=> 7alpha-Hydroxycholesterol + [Oxidized NADPH---hemoprotein reductase] + H2O (R01463, EC 1.14.14.23). Catalysed by cholesterol 7alpha-monooxygenase: 128906159.
Step 2: 7alpha-Hydroxycholesterol <=> 7alpha-Hydroxycholest-4-en-3-one. 7alpha-Hydroxycholesterol + NAD+ <=> 7alpha-Hydroxycholest-4-en-3-one + NADH + H+ (R04263, EC 1.1.1.181). Catalysed by cholest-5-ene-3beta,7alpha-diol 3beta-dehydrogenase: 128913033.
Step 3: 7alpha-Hydroxycholest-4-en-3-one <=> 4-Cholesten-7alpha,12alpha-diol-3-one. 7alpha-Hydroxycholest-4-en-3-one + [Reduced NADPH---hemoprotein reductase] + Oxygen <=> 4-Cholesten-7alpha,12alpha-diol-3-one + [Oxidized NADPH---hemoprotein reductase] + H2O (R04826, EC 1.14.14.139). Catalysed by sterol 12-alpha-hydroxylase: 128906301.
Step 4: 4-Cholesten-7alpha,12alpha-diol-3-one <=> 7alpha,12alpha-Dihydroxy-5beta-cholestan-3-one. 7alpha,12alpha-Dihydroxy-5beta-cholestan-3-one + NADP+ <=> 4-Cholesten-7alpha,12alpha-diol-3-one + NADPH + H+ (R04823, EC 1.3.1.3). Catalysed by 3-oxo-5-beta-steroid 4-dehydrogenase: AKR1D1 (128908214).
Step 5: 7alpha,12alpha-Dihydroxy-5beta-cholestan-3-one <=> 3alpha,7alpha,12alpha-Trihydroxy-5beta-cholestane. Reaction R04824 or R04825. No gene is listed for this step.
Step 6: 3alpha,7alpha,12alpha-Trihydroxy-5beta-cholestane <=> 3alpha,7alpha,12alpha,26-Tetrahydroxy-5beta-cholestane. 3alpha,7alpha,12alpha-Trihydroxy-5beta-cholestane + Oxygen + 2 H+ + 2 Reduced adrenal ferredoxin <=> 3alpha,7alpha,12alpha,26-Tetrahydroxy-5beta-cholestane + H2O + 2 Oxidized adrenal ferredoxin (R04807, EC 1.14.15.15). Catalysed by cholestanetriol 26-monooxygenase: 128913064.
Step 7: 3alpha,7alpha,12alpha,26-Tetrahydroxy-5beta-cholestane <=> 3alpha,7alpha,12alpha-Trihydroxy-5beta-cholestan-26-al (R08759, EC 1.14.15.15). Catalysed by cholestanetriol 26-monooxygenase: 128913064.
Step 8: 3alpha,7alpha,12alpha-Trihydroxy-5beta-cholestan-26-al <=> 3alpha,7alpha,12alpha-Trihydroxy-5beta-cholestanoate. 3alpha,7alpha,12alpha-Trihydroxy-5beta-cholestan-26-al + Oxygen + 2 H+ + 2 Reduced adrenal ferredoxin <=> 3alpha,7alpha,12alpha-Trihydroxy-5beta-cholestanoate + H2O + 2 Oxidized adrenal ferredoxin (R08761, EC 1.14.15.15). Catalysed by cholestanetriol 26-monooxygenase: 128913064.
Step 9: 3alpha,7alpha,12alpha-Trihydroxy-5beta-cholestanoate <=> (25R)-3alpha,7alpha,12alpha-Trihydroxy-5beta-cholestan-26-oyl-CoA. Reaction R08733. No gene is listed for this step.
Step 10: (25R)-3alpha,7alpha,12alpha-Trihydroxy-5beta-cholestan-26-oyl-CoA <=> (25S)-3alpha,7alpha,12alpha-Trihydroxy-5beta-cholestan-26-oyl-CoA (R08734, EC 5.1.99.4). Catalysed by alpha-methylacyl-CoA racemase: AMACR (128902863).
Step 11: (25S)-3alpha,7alpha,12alpha-Trihydroxy-5beta-cholestan-26-oyl-CoA <=> (24E)-3alpha,7alpha,12alpha-Trihydroxy-5beta-cholest-24-enoyl-CoA. Reaction R08735 (ACOX2), as in step 1 of module M00862.
Step 12: (24E)-3alpha,7alpha,12alpha-Trihydroxy-5beta-cholest-24-enoyl-CoA <=> (24R,25R)-3alpha,7alpha,12alpha,24-Tetrahydroxy-5beta-cholestanoyl-CoA. Reaction R04813 (HSD17B4), as in step 2 of module M00862.
Step 13: (24R,25R)-3alpha,7alpha,12alpha,24-Tetrahydroxy-5beta-cholestanoyl-CoA <=> 3alpha,7alpha,12alpha-Trihydroxy-5beta-24-oxocholestanoyl-CoA. Reaction R04812 (HSD17B4), as in step 3 of module M00862.
Step 14: 3alpha,7alpha,12alpha-Trihydroxy-5beta-24-oxocholestanoyl-CoA <=> Choloyl-CoA. Reaction R03719 (SCP2), as in step 4 of module M00862.
Step 15: Choloyl-CoA <=> Cholic acid. Choloyl-CoA + H2O <=> Cholic acid + CoA (R07296, EC 3.1.2.27). Catalysed by bile acid-CoA:amino acid N-acyltransferase: 128908803; acyl-CoA thioesterase 8: ACOT8 (128916792).
Step 16: From the product of step 2: 7alpha-Hydroxycholest-4-en-3-one <=> 7alpha-Hydroxy-5beta-cholestan-3-one. 7alpha-Hydroxy-5beta-cholestan-3-one + NADP+ <=> 7alpha-Hydroxycholest-4-en-3-one + NADPH + H+ (R04817, EC 1.3.1.3). Catalysed by 3-oxo-5-beta-steroid 4-dehydrogenase: AKR1D1.
Step 17: 7alpha-Hydroxy-5beta-cholestan-3-one <=> 3alpha,7alpha-Dihydroxy-5beta-cholestane. Reaction R04818 or R04819. No gene is listed for this step.
Step 18: 3alpha,7alpha-Dihydroxy-5beta-cholestane <=> 3alpha,7alpha,26-Trihydroxy-5beta-cholestane. 3alpha,7alpha-Dihydroxy-5beta-cholestane + Oxygen + 2 H+ + 2 Reduced adrenal ferredoxin <=> 3alpha,7alpha,26-Trihydroxy-5beta-cholestane + H2O + 2 Oxidized adrenal ferredoxin (R04806, EC 1.14.15.15). Catalysed by cholestanetriol 26-monooxygenase: 128913064.
Step 19: 3alpha,7alpha,26-Trihydroxy-5beta-cholestane <=> 3alpha,7alpha-Dihydroxy-5beta-cholestan-26-al (R08758, EC 1.14.15.15). Catalysed by cholestanetriol 26-monooxygenase: 128913064.
Step 20: 3alpha,7alpha-Dihydroxy-5beta-cholestan-26-al <=> 3alpha,7alpha-Dihydroxy-5beta-cholestanate. 3alpha,7alpha-Dihydroxy-5beta-cholestan-26-al + Oxygen + 2 H+ + 2 Reduced adrenal ferredoxin <=> 3alpha,7alpha-Dihydroxy-5beta-cholestanate + H2O + 2 Oxidized adrenal ferredoxin (R08760, EC 1.14.15.15). Catalysed by cholestanetriol 26-monooxygenase: 128913064.
Step 21: 3alpha,7alpha-Dihydroxy-5beta-cholestanate <=> (25R)-3alpha,7alpha-Dihydroxy-5beta-cholestanoyl-CoA. Reaction R08738. No gene is listed for this step.
Step 22: (25R)-3alpha,7alpha-Dihydroxy-5beta-cholestanoyl-CoA <=> (25S)-3alpha,7alpha-Dihydroxy-5beta-cholestanoyl-CoA (R08739, EC 5.1.99.4). Catalysed by alpha-methylacyl-CoA racemase: AMACR.
Step 23: (25S)-3alpha,7alpha-Dihydroxy-5beta-cholestanoyl-CoA <=> (24E)-3alpha,7alpha-Dihydroxy-5beta-cholest-24-enoyl-CoA. Reaction R08740 (ACOX2), as in step 5 of module M00862.
Step 24: (24E)-3alpha,7alpha-Dihydroxy-5beta-cholest-24-enoyl-CoA <=> (24R,25R)-3alpha,7alpha,24-Trihydroxy-5beta-cholestanoyl-CoA. Reaction R04809 (HSD17B4), as in step 6 of module M00862.
Step 25: (24R,25R)-3alpha,7alpha,24-Trihydroxy-5beta-cholestanoyl-CoA <=> 3alpha,7alpha-Dihydroxy-5beta-24-oxocholestanoyl-CoA. Reaction R04810 (HSD17B4), as in step 7 of module M00862.
Step 26: 3alpha,7alpha-Dihydroxy-5beta-24-oxocholestanoyl-CoA <=> Chenodeoxycholoyl-CoA. Reaction R04811 (SCP2), as in step 8 of module M00862.
Step 27: Chenodeoxycholoyl-CoA <=> Chenodeoxycholate. Chenodeoxycholate + CoA <=> Chenodeoxycholoyl-CoA + H2O (R03974, EC 3.1.2.27). Catalysed by bile acid-CoA:amino acid N-acyltransferase: 128908803; acyl-CoA thioesterase 8: ACOT8.

Cholesterol biosynthesis, FPP => cholesterol (module M00101, partly present)
Step 1: trans,trans-Farnesyl diphosphate <=> Presqualene diphosphate. 2 trans,trans-Farnesyl diphosphate <=> Diphosphate + Presqualene diphosphate (R00702, EC 2.5.1.21). Catalysed by farnesyl-diphosphate farnesyltransferase: FDFT1 (128906511).
Step 2: Presqualene diphosphate <=> Squalene. Presqualene diphosphate + NADPH + H+ <=> Diphosphate + Squalene + NADP+ (R02872, EC 2.5.1.21). Catalysed by farnesyl-diphosphate farnesyltransferase: FDFT1.
Step 3: Squalene <=> (S)-2,3-Epoxysqualene. Squalene + Oxygen + [Reduced NADPH---hemoprotein reductase] <=> (S)-2,3-Epoxysqualene + [Oxidized NADPH---hemoprotein reductase] + H2O (R02874, EC 1.14.14.17). Catalysed by squalene monooxygenase: SQLE (128906291).
Step 4: (S)-2,3-Epoxysqualene <=> Lanosterol (R03199, EC 5.4.99.7). Catalysed by lanosterol synthase: LSS (128913050).
Step 5: Lanosterol <=> 4,4-Dimethyl-5alpha-cholesta-8,14,24-trien-3beta-ol. Lanosterol + 3 [Reduced NADPH---hemoprotein reductase] + 3 Oxygen <=> 4,4-Dimethyl-5alpha-cholesta-8,14,24-trien-3beta-ol + Formate + 3 [Oxidized NADPH---hemoprotein reductase] + 4 H2O (R05640, EC 1.14.14.154). Catalysed by sterol 14alpha-demethylase: 128904732.
Step 6: 4,4-Dimethyl-5alpha-cholesta-8,14,24-trien-3beta-ol <=> 14-Demethyllanosterol. 14-Demethyllanosterol + NADP+ <=> 4,4-Dimethyl-5alpha-cholesta-8,14,24-trien-3beta-ol + NADPH + H+ (R05639, EC 1.3.1.70). Catalysed by Delta14-sterol reductase (lamin-B receptor): LBR (128906937).
Step 7: 14-Demethyllanosterol <=> 4alpha-Methylzymosterol-4-carboxylate. 14-Demethyllanosterol + 6 Ferrocytochrome b5 + 3 Oxygen + 6 H+ <=> 4alpha-Methylzymosterol-4-carboxylate + 6 Ferricytochrome b5 + 4 H2O (R07509, EC 1.14.18.9). Catalysed by methylsterol monooxygenase: MSMO1 (128910489).
Step 8: 4alpha-Methylzymosterol-4-carboxylate <=> 3-Keto-4-methylzymosterol. 4alpha-Methylzymosterol-4-carboxylate + NADP+ <=> 3-Keto-4-methylzymosterol + NADPH + H+ + CO2 (R07494, EC 1.1.1.170). Catalysed by sterol-4alpha-carboxylate 3-dehydrogenase (decarboxylating): NSDHL (128914871).
Step 9: 3-Keto-4-methylzymosterol <=> 4alpha-Methylzymosterol. 3-Keto-4-methylzymosterol + NADPH + H+ <=> 4alpha-Methylzymosterol + NADP+ (R07495, EC 1.1.1.270). Catalysed by 17beta-estradiol 17-dehydrogenase / 3beta-hydroxysteroid 3-dehydrogenase: HSD17B7 (128914298).
Step 10: 4alpha-Methylzymosterol <=> 4alpha-Carboxy-5alpha-cholesta-8,24-dien-3beta-ol. 4alpha-Methylzymosterol + 6 Ferrocytochrome b5 + 3 Oxygen + 6 H+ <=> 4alpha-Carboxy-5alpha-cholesta-8,24-dien-3beta-ol + 6 Ferricytochrome b5 + 4 H2O (R12403, EC 1.14.18.9). Catalysed by methylsterol monooxygenase: MSMO1.
Step 11: 4alpha-Carboxy-5alpha-cholesta-8,24-dien-3beta-ol <=> Zymosterone. 4alpha-Carboxy-5alpha-cholesta-8,24-dien-3beta-ol + NADP+ <=> Zymosterone + NADPH + H+ + CO2 (R12404, EC 1.1.1.170). Catalysed by sterol-4alpha-carboxylate 3-dehydrogenase (decarboxylating): NSDHL.
Step 12: Zymosterone <=> Zymosterol. Zymosterone + NADPH + H+ <=> Zymosterol + NADP+ (R12405, EC 1.1.1.270). Catalysed by 17beta-estradiol 17-dehydrogenase / 3beta-hydroxysteroid 3-dehydrogenase: HSD17B7.
Step 13: Zymosterol <=> 5alpha-Cholest-8-en-3beta-ol. Zymosterol + NADPH + H+ <=> 5alpha-Cholest-8-en-3beta-ol + NADP+ (R07498, EC 1.3.1.72). Catalysed by Delta24-sterol reductase: DHCR24 (128914163).
Step 14: 5alpha-Cholest-8-en-3beta-ol <=> Lathosterol. Reaction R03353. No gene is listed for this step.
Step 15: Lathosterol <=> 7-Dehydrocholesterol. Lathosterol + 2 Ferrocytochrome b5 + Oxygen + 2 H+ <=> 7-Dehydrocholesterol + 2 Ferricytochrome b5 + 2 H2O (R07215, EC 1.14.19.20). Catalysed by Delta7-sterol 5-desaturase: SC5D (128918629).
Step 16: 7-Dehydrocholesterol <=> Cholesterol. Cholesterol + NAD+ <=> 7-Dehydrocholesterol + NADH + H+ (R01451, EC 1.3.1.21). Catalysed by 7-dehydrocholesterol reductase: DHCR7 (128909493). Alternatively: Cholesterol + NADP+ <=> 7-Dehydrocholesterol + NADPH + H+ (R01456, EC 1.3.1.21). Catalysed by 7-dehydrocholesterol reductase: DHCR7.

Citrate cycle (TCA cycle, Krebs cycle) (module M00009, partly present)
Step 1: Acetyl-CoA + Oxaloacetate <=> Citrate. Reaction R00351 (CS), as in step 1 of module M00010.
Step 2: Citrate <=> Isocitrate. Reaction R01325 (ACO1, ACO2), as in step 2 of module M00010. Then: Reaction R01900 (ACO1, ACO2), as in step 2 of module M00010. Alternatively: Reaction R01324 (ACO1, ACO2), as in step 2 of module M00010.
Step 3: Isocitrate <=> 2-Oxoglutarate. Reaction R01899 (IDH1, IDH2), as in step 3 of module M00010. Then: Reaction R00268 (IDH1, IDH2), as in step 3 of module M00010. Alternatively: Reaction R00267 (IDH1, IDH2), as in step 3 of module M00010. Alternatively: Reaction R00709 (IDH3G, IDH3B, IDH3A), as in step 3 of module M00010.
Step 4: 2-Oxoglutarate + Enzyme N6-(lipoyl)lysine => [Dihydrolipoyllysine-residue succinyltransferase] S-succinyldihydrolipoyllysine. 2-Oxoglutarate + Thiamin diphosphate <=> 3-Carboxy-1-hydroxypropyl-ThPP + CO2 (R00621, EC 1.2.4.2). Catalysed by 2-oxoglutarate dehydrogenase E1 component: OGDHL (128911824), OGDH (128919549). Then: 3-Carboxy-1-hydroxypropyl-ThPP + Enzyme N6-(lipoyl)lysine <=> [Dihydrolipoyllysine-residue succinyltransferase] S-succinyldihydrolipoyllysine + Thiamin diphosphate (R03316, EC 1.2.4.2). Catalysed by 2-oxoglutarate dehydrogenase E1 component: OGDHL, OGDH. Alternatively: 2-Oxoglutarate + Enzyme N6-(lipoyl)lysine <=> [Dihydrolipoyllysine-residue succinyltransferase] S-succinyldihydrolipoyllysine + CO2 (R01700, EC 1.2.4.2). Catalysed by 2-oxoglutarate dehydrogenase E1 component: OGDHL, OGDH.
Step 5: [Dihydrolipoyllysine-residue succinyltransferase] S-succinyldihydrolipoyllysine => Succinyl-CoA + Enzyme N6-(dihydrolipoyl)lysine. Succinyl-CoA + Enzyme N6-(dihydrolipoyl)lysine <=> CoA + [Dihydrolipoyllysine-residue succinyltransferase] S-succinyldihydrolipoyllysine (R02570, EC 2.3.1.61). Catalysed by 2-oxoglutarate dehydrogenase E2 component (dihydrolipoamide succinyltransferase): DLST.
Step 6: Enzyme N6-(dihydrolipoyl)lysine <=> Enzyme N6-(lipoyl)lysine. Reaction R07618 (DLD), as in step 7 of module M00032.
Step 7: Succinyl-CoA <=> Succinate. GTP + Succinate + CoA <=> GDP + Orthophosphate + Succinyl-CoA (R00432, EC 6.2.1.4). Catalysed by succinyl-CoA synthetase alpha subunit: SUCLG1 (128910201); succinyl-CoA synthetase beta subunit: SUCLA2 (128904464), SUCLG2 (128915572). Alternatively: ITP + Succinate + CoA <=> IDP + Orthophosphate + Succinyl-CoA (R00727, EC 6.2.1.4). Catalysed by succinyl-CoA synthetase alpha subunit: SUCLG1; succinyl-CoA synthetase beta subunit: SUCLA2, SUCLG2.
Step 8: Succinate <=> Fumarate. Quinone + Succinate <=> Hydroquinone + Fumarate (R02164, EC 1.3.5.1). Catalysed by succinate dehydrogenase (ubiquinone) flavoprotein subunit: SDHA (128905762); succinate dehydrogenase (ubiquinone) iron-sulfur subunit: SDHB (128918337); succinate dehydrogenase (ubiquinone) cytochrome b560 subunit: SDHC (128901034).
Step 9: Fumarate <=> (S)-Malate. (S)-Malate <=> Fumarate + H2O (R01082, EC 4.2.1.2). Catalysed by fumarate hydratase, class II: FH (128905763).
Step 10: (S)-Malate <=> Oxaloacetate. (S)-Malate + NAD+ <=> Oxaloacetate + NADH + H+ (R00342, EC 1.1.1.37). Catalysed by malate dehydrogenase: MDH1 (128906708); malate dehydrogenase: MDH2 (128912881).

Photorespiration (module M00532, partly present)
Step 1: D-Ribulose 1,5-bisphosphate <=> 2-Phosphoglycolate + 3-Phospho-D-glycerate. Reaction R03140. No gene is listed for this step.
Step 2: 2-Phosphoglycolate <=> Glycolate. 2-Phosphoglycolate + H2O <=> Glycolate + Orthophosphate (R01334, EC 3.1.3.18). Catalysed by phosphoglycolate phosphatase: PGP (128914212).
Step 3: Glycolate + Oxygen <=> Glyoxylate + Hydrogen peroxide (R00475, EC 1.1.3.15). Catalysed by (S)-2-hydroxy-acid oxidase: HAO2 (128904123), HAO1 (128907139).
Step 4: Hydrogen peroxide => Oxygen. 2 Hydrogen peroxide <=> Oxygen + 2 H2O (R00009, EC 1.11.1.6). Catalysed by catalase: CAT (128909668).
Step 5: From the product of step 3: Glyoxylate + L-Glutamate <=> 2-Oxoglutarate + Glycine. Glycine + 2-Oxoglutarate <=> Glyoxylate + L-Glutamate (R00372, EC 2.6.1.44). Catalysed by alanine-glyoxylate transaminase / (R)-3-amino-2-methylpropionate-pyruvate transaminase: AGXT2 (128902489); alanine-glyoxylate transaminase / serine-glyoxylate transaminase / serine-pyruvate transaminase: AGXT (128911317).
Alternative to step 5: Glyoxylate <=> Glycine. L-Alanine + Glyoxylate <=> Pyruvate + Glycine (R00369, EC 2.6.1.44). Catalysed by alanine-glyoxylate transaminase / (R)-3-amino-2-methylpropionate-pyruvate transaminase: AGXT2; alanine-glyoxylate transaminase / serine-glyoxylate transaminase / serine-pyruvate transaminase: AGXT.
Step 6: Glycine <=> L-Serine. Reaction R00945 (SHMT2, SHMT1), as in step 1 of module M00141.
Step 7: L-Serine + Glyoxylate <=> Hydroxypyruvate + Glycine (R00588, EC 2.6.1.45). Catalysed by alanine-glyoxylate transaminase / serine-glyoxylate transaminase / serine-pyruvate transaminase: AGXT.
Step 8: Hydroxypyruvate <=> D-Glycerate. D-Glycerate + NAD+ <=> Hydroxypyruvate + NADH + H+ (R01388, EC 1.1.1.81). Catalysed by glyoxylate/hydroxypyruvate reductase: GRHPR (128903040). Alternatively: D-Glycerate + NADP+ <=> Hydroxypyruvate + NADPH + H+ (R01392, EC 1.1.1.79, 1.1.1.81). Catalysed by glyoxylate/hydroxypyruvate reductase: GRHPR.
Step 9: D-Glycerate <=> 3-Phospho-D-glycerate. Reaction R01514. No gene is listed for this step.
Step 10: From the product of step 7: Glycine <=> Ammonia. Reaction R01221 (GLDC, DLD, AMT, GCSH), as in step 4 of module M00621.

Tetrahydrofolate biosynthesis, GTP => THF (module M00126, partly present)
Step 1: GTP <=> Formamidopyrimidine nucleoside triphosphate. Reaction R00428 (GCH1), as in step 1 of module M00842.
Step 2: Formamidopyrimidine nucleoside triphosphate <=> 2,5-Diaminopyrimidine nucleoside triphosphate. Reaction R05046 (GCH1), as in step 2 of module M00842.
Step 3: 2,5-Diaminopyrimidine nucleoside triphosphate <=> 2,5-Diamino-6-(5'-triphosphoryl-3',4'-trihydroxy-2'-oxopentyl)-amino-4-oxopyrimidine. Reaction R05048 (GCH1), as in step 3 of module M00842.
